One subsystem of AGORA2 Bifidobacterium breve DPC 6330, a genome-scale metabolic model of Bifidobacterium breve DPC 6330, version 2.01: 9 reactions and 9 genes.

1. 2 dehydropantoate formaldehyde lyase 3 methyl 2 oxobutanoate forming
   2-Dehydropantoate ⇌ 3-methyl-2-oxobutanoate + formaldehyde  (cytosol)
   Genes: ISE_RS0109060

2. acyl-carrier protein synthase, EC 2.7.8.7
   apoprotein + CoA → acyl carrier protein + H+ + adenosine 3,5-bismonophosphate(4-)  (cytosol)
   Genes: ISE_RS0105605

3. 2 dehydropantoate 2 reductase, EC 1.1.1.169
   2-Dehydropantoate + H+ + NADPH ⇌ NADP+ + (R)-Pantoate  (cytosol)
   Genes: WP_003832411.1 or ISE_RS0104370 or ISE_RS0104365 or WP_019727683.1

4. Pantothenate Kinase, EC 2.7.1.33
   ATP + (R)-Pantothenate → D-4-Phosphopantothenate + ADP + H+  (cytosol)
   Genes: 1074482.3.1255_9.peg

5. Phosphopantothenate-Cysteine Ligase, EC 6.3.2.-, 6.3.2.5
   D-4-Phosphopantothenate + ATP + L-cysteine → N-((R)-4-Phosphopantothenoyl)-L-cysteine + AMP + H+ + Diphosphate  (cytosol)

6. Phosphopantothenoylcysteine Decarboxylase, EC 4.1.1.36
   N-((R)-4-Phosphopantothenoyl)-L-cysteine + H+ → CO2 + Pantetheine 4-phosphate  (cytosol)

7. Phosphopantetheine Adenylyltransferase (Ec 2.7.7.3)
   ATP + H+ + Pantetheine 4-phosphate → Dephospho-CoA + Diphosphate  (cytosol)
   Genes: 1074482.3.1129_15.peg

8. Dephospho Coenzyme A Kinase, EC 2.7.1.24
   ATP + Dephospho-CoA → ADP + CoA + H+  (cytosol)
   Genes: 1074482.3.1528_12.peg

9. ATP:Pantothenate 4-Phosphotransferase, EC 2.7.1.33
   ATP + pantetheine ⇌ ADP + H+ + Pantetheine 4-phosphate  (cytosol)
   Genes: 1074482.3.1255_9.peg

Subsystem: CoA synthesis